# Lysine biosynthesis - Dehalobacter sp. CP
KEGG pathway deha00300
Organism: Dehalobacter sp. CP (Prokaryotes > Bacteria > Clostridia > Dehalobacter)
Genes are placed on KEGG's reference pathway by orthology. The organism may not use every step.
Only part of this genome's gene assignments is listed here.
Class: Metabolism > Amino acid metabolism

Lysine biosynthesis, DAP aminotransferase pathway, aspartate => lysine (module M00527, complete in this genome):
(1) L-Aspartate => 4-Phospho-L-aspartate. ATP + L-Aspartate <=> ADP + 4-Phospho-L-aspartate (R00480, EC 2.7.2.4). Catalysed by aspartate kinase: dapG (AAH944_04985).
(2) 4-Phospho-L-aspartate => L-Aspartate 4-semialdehyde. Reaction R02291.
(3) L-Aspartate 4-semialdehyde => (2S,4S)-4-Hydroxy-2,3,4,5-tetrahydrodipicolinate. L-Aspartate 4-semialdehyde + Pyruvate <=> (2S,4S)-4-Hydroxy-2,3,4,5-tetrahydrodipicolinate + H2O (R10147, EC 4.3.3.7). Catalysed by 4-hydroxy-tetrahydrodipicolinate synthase: dapA (AAH944_04990).
(4) (2S,4S)-4-Hydroxy-2,3,4,5-tetrahydrodipicolinate => 2,3,4,5-Tetrahydrodipicolinate. 2,3,4,5-Tetrahydrodipicolinate + NAD+ + H2O <=> (2S,4S)-4-Hydroxy-2,3,4,5-tetrahydrodipicolinate + NADH + H+ (R04198, EC 1.17.1.8). Catalysed by 4-hydroxy-tetrahydrodipicolinate reductase: dapB (AAH944_04965). Alternatively: 2,3,4,5-Tetrahydrodipicolinate + NADP+ + H2O <=> (2S,4S)-4-Hydroxy-2,3,4,5-tetrahydrodipicolinate + NADPH + H+ (R04199, EC 1.17.1.8). Catalysed by 4-hydroxy-tetrahydrodipicolinate reductase: dapB.
(5) 2,3,4,5-Tetrahydrodipicolinate <=> LL-2,6-Diaminoheptanedioate. Reaction R07613.
(6) LL-2,6-Diaminoheptanedioate <=> meso-2,6-Diaminoheptanedioate (R02735, EC 5.1.1.7). Catalysed by diaminopimelate epimerase: dapF (AAH944_04105).
(7) meso-2,6-Diaminoheptanedioate => L-Lysine. Reaction R00451.

Further reactions:
UDP-N-acetylmuramoyl-L-alanyl-gamma-D-glutamyl-meso-2,6-diaminopimelate => UDP-N-acetylmuramoyl-L-alanyl-D-glutamyl-6-carboxy-L-lysyl-D-alanyl-D-alanine. ATP + UDP-N-acetylmuramoyl-L-alanyl-gamma-D-glutamyl-meso-2,6-diaminopimelate + D-Alanyl-D-alanine <=> ADP + Orthophosphate + UDP-N-acetylmuramoyl-L-alanyl-D-glutamyl-6-carboxy-L-lysyl-D-alanyl-D-alanine (R04617, EC 6.3.2.10). Catalysed by UDP-N-acetylmuramoyl-tripeptide--D-alanyl-D-alanine ligase: murF (AAH944_03910).

Modules complete in this genome:
Lysine biosynthesis, DAP aminotransferase pathway, aspartate => lysine (M00527)
